Lipoic acid metabolism in Francisella tularensis subsp. tularensis
Subsystem of 119856.8 (emmamglass/PATHGENN), a genome-scale metabolic model of Francisella tularensis subsp. tularensis. It holds 3 reactions and 2 genes.
The model file names no subsystems; reactions are grouped by the subsystem or pathway that their identifiers have in BiGG, VMH, KEGG or MetaCyc, so a group may be only a fragment of its pathway.
Identifiers like ftd:AS84_1531 are KEGG genes, often of other species, which seem to stand in for this genome's matching genes.

- (R)-Lipoic acid + ATP => PPi + Lipoyl-AMP in the cytosol. ATP:lipoate adenylyltransferase (EC 2.7.7.63), encoded by ftd:AS84_1531.
- Lipoyl-AMP + Apoprotein <=> Protein N6-(lipoyl)lysine + AMP + 2 H+ in the cytosol. rxn07585 (EC 2.7.7.63), encoded by ftd:AS84_1531.
- Apoprotein + Octanoyl-ACP <=> Protein N6-(octanoyl)lysine + H+ + ACP in the cytosol. octanoyl-[acp]:protein N6-octanoyltransferase (EC 2.3.1.181), encoded by ftw:FTW_0938.

Genes: ftd:AS84_1531, ftw:FTW_0938